AGORA2 Escherichia coli O104 H4 str 2011C 3493: Transport, periplasmatic (part 4 of 6)
Organism: Escherichia coli O104 H4 str 2011C 3493
1163 reactions.

reaction | equation | compartment | EC | gene rule | PMID
Glycine betaine transport via proton symport, reversible, periplasmatic | glycine betaine [periplasm] + H+ [periplasm] <=> glycine betaine [cytosol] + H+ [cytosol] | several | - | - | -
Glycerol 3-phosphate diffusion extracellular to periplasm | Glycerol 3-phosphate [extracellular space] <=> Glycerol 3-phosphate [periplasm] | several | - | - | -
sn-Glycerol 3-phosphate transport via ABC system, periplasmatic | ATP [cytosol] + Glycerol 3-phosphate [periplasm] + H2O [cytosol] => ADP [cytosol] + Glycerol 3-phosphate [cytosol] + H+ [cytosol] + phosphate [cytosol] | several | 3.6.3.20 | - | -
glycerol-3-phosphate transport in via proton symport irreversible, periplasmatic | Glycerol 3-phosphate [periplasm] + H+ [periplasm] => Glycerol 3-phosphate [cytosol] + H+ [cytosol] | several | - | - | -
glycolate diffusion extracellular to periplasm | glycolate [extracellular space] <=> glycolate [periplasm] | several | - | - | -
glycolate transport via proton symport, reversible, periplasmatic | glycolate [periplasm] + H+ [periplasm] <=> glycolate [cytosol] + H+ [cytosol] | several | - | - | -
Gly-Cys diffusion extracellular to periplasm | Gly-Cys [extracellular space] <=> Gly-Cys [periplasm] | several | - | - | -
Gly-Cys ABC transporter, periplasmatic | ATP [cytosol] + Gly-Cys [periplasm] + H2O [cytosol] => ADP [cytosol] + Gly-Cys [cytosol] + H+ [cytosol] + phosphate [cytosol] | several | - | - | -
Glycerol diffusion extracellular to periplasm | Glycerol [extracellular space] <=> Glycerol [periplasm] | several | - | - | -
Glycerol Transport via Channel, periplasmatic | Glycerol [cytosol] <=> Glycerol [periplasm] | several | - | - | -
Glycyl-L-glutamine diffusion extracellular to periplasm | Glycyl-L-glutamine [extracellular space] <=> Glycyl-L-glutamine [periplasm] | several | - | - | -
Glycyl-L-glutamine transport via ABC system, periplasmatic | ATP [cytosol] + Glycyl-L-glutamine [periplasm] + H2O [cytosol] => ADP [cytosol] + Glycyl-L-glutamine [cytosol] + H+ [cytosol] + phosphate [cytosol] | several | - | - | -
Glycyl-L-glutamate diffusion extracellular to periplasm | Glycyl-L-glutamate [extracellular space] <=> Glycyl-L-glutamate [periplasm] | several | - | - | -
Glycyl-L-glutamate transport via ABC system, periplasmatic | ATP [cytosol] + Glycyl-L-glutamate [periplasm] + H2O [cytosol] => ADP [cytosol] + Glycyl-L-glutamate [cytosol] + H+ [cytosol] + phosphate [cytosol] | several | - | - | -
Glycylleucine diffusion extracellular to periplasm | Glycylleucine [extracellular space] <=> Glycylleucine [periplasm] | several | - | - | -
Transport of Glycylleucine by the Apical Pept1 Amino Acid Transporters, periplasmatic | Glycylleucine [periplasm] + H+ [periplasm] => Glycylleucine [cytosol] + H+ [cytosol] | several | - | - | -
Glycyl-L-methionine diffusion extracellular to periplasm | Glycyl-L-methionine [extracellular space] <=> Glycyl-L-methionine [periplasm] | several | - | - | -
Glycyl-L-methionine transport via ABC system, periplasmatic | ATP [cytosol] + Glycyl-L-methionine [periplasm] + H2O [cytosol] => ADP [cytosol] + Glycyl-L-methionine [cytosol] + H+ [cytosol] + phosphate [cytosol] | several | - | - | -
Glycylphenylalanine diffusion extracellular to periplasm | Glycylphenylalanine [extracellular space] <=> Glycylphenylalanine [periplasm] | several | - | - | -
Glycyl-L-phenylalanine transport via ABC system, periplasmatic | ATP [cytosol] + Glycylphenylalanine [periplasm] + H2O [cytosol] => ADP [cytosol] + Glycylphenylalanine [cytosol] + H+ [cytosol] + phosphate [cytosol] | several | - | - | -
Glycylproline diffusion extracellular to periplasm | Glycylproline [extracellular space] <=> Glycylproline [periplasm] | several | - | - | -
Glycyl-L-proline transport via ABC system, periplasmatic | ATP [cytosol] + Glycylproline [periplasm] + H2O [cytosol] => ADP [cytosol] + Glycylproline [cytosol] + H+ [cytosol] + phosphate [cytosol] | several | - | - | -
Glycyl-L-tyrosine diffusion extracellular to periplasm | Glycyl-L-tyrosine [extracellular space] <=> Glycyl-L-tyrosine [periplasm] | several | - | - | -
Glycyl-L-tyrosine transport via ABC system, periplasmatic | ATP [cytosol] + Glycyl-L-tyrosine [periplasm] + H2O [cytosol] => ADP [cytosol] + Glycyl-L-tyrosine [cytosol] + H+ [cytosol] + phosphate [cytosol] | several | - | - | -
Glycine diffusion extracellular to periplasm | Glycine [extracellular space] <=> Glycine [periplasm] | several | - | - | -
Glycine Reversible Transport via Proton Symport, periplasmatic | Glycine [periplasm] + H+ [periplasm] <=> Glycine [cytosol] + H+ [cytosol] | several | - | - | -
Gemfibrozil 1-O-Beta-Glucuronide diffusion extracellular to periplasm | Gemfibrozil 1-O-Beta-Glucuronide [extracellular space] <=> Gemfibrozil 1-O-Beta-Glucuronide [periplasm] | several | - | - | -
Glucuronate transport in via proton symport Gemfibrozil 1-O-Beta-Glucuronide, periplasmatic | Gemfibrozil 1-O-Beta-Glucuronide [periplasm] + H+ [periplasm] => Gemfibrozil 1-O-Beta-Glucuronide [cytosol] + H+ [cytosol] | several | - | - | -
M3 Glucuronide diffusion extracellular to periplasm | M3 Glucuronide [extracellular space] <=> M3 Glucuronide [periplasm] | several | - | - | -
Glucuronate transport in via proton symport M3 Glucuronide, periplasmatic | M3 Glucuronide [periplasm] + H+ [periplasm] => M3 Glucuronide [cytosol] + H+ [cytosol] | several | - | - | -
beta-glucuronidase reaction product export Gemfibrozil M3 (Benzoic Acid Metabolite), periplasmatic | Gemfibrozil M3 (Benzoic Acid Metabolite) [cytosol] => Gemfibrozil M3 (Benzoic Acid Metabolite) [periplasm] | several | - | - | -
Gemfibrozil M3 (Benzoic Acid Metabolite) diffusion extracellular to periplasm | Gemfibrozil M3 (Benzoic Acid Metabolite) [extracellular space] <=> Gemfibrozil M3 (Benzoic Acid Metabolite) [periplasm] | several | - | - | -
M2 Glucuronide diffusion extracellular to periplasm | M2 Glucuronide [extracellular space] <=> M2 Glucuronide [periplasm] | several | - | - | -
Glucuronate transport in via proton symport M2 Glucuronide, periplasmatic | M2 Glucuronide [periplasm] + H+ [periplasm] => M2 Glucuronide [cytosol] + H+ [cytosol] | several | - | - | -
beta-glucuronidase reaction product export Gemfibrozil M2 (Benzyl Alcohol Metabolite), periplasmatic | Gemfibrozil M2 (Benzyl Alcohol Metabolite) [cytosol] => Gemfibrozil M2 (Benzyl Alcohol Metabolite) [periplasm] | several | - | - | -
Gemfibrozil M2 (Benzyl Alcohol Metabolite) diffusion extracellular to periplasm | Gemfibrozil M2 (Benzyl Alcohol Metabolite) [extracellular space] <=> Gemfibrozil M2 (Benzyl Alcohol Metabolite) [periplasm] | several | - | - | -
M1 Glucuronide diffusion extracellular to periplasm | M1 Glucuronide [extracellular space] <=> M1 Glucuronide [periplasm] | several | - | - | -
Glucuronate transport in via proton symport M1 Glucuronide, periplasmatic | M1 Glucuronide [periplasm] + H+ [periplasm] => M1 Glucuronide [cytosol] + H+ [cytosol] | several | - | - | -
beta-glucuronidase reaction product export Gemfibrozil M1 (4-Ring Hydroxylated Metabolite), periplasmatic | Gemfibrozil M1 (4-Ring Hydroxylated Metabolite) [cytosol] => Gemfibrozil M1 (4-Ring Hydroxylated Metabolite) [periplasm] | several | - | - | -
Gemfibrozil M1 (4-Ring Hydroxylated Metabolite) diffusion extracellular to periplasm | Gemfibrozil M1 (4-Ring Hydroxylated Metabolite) [extracellular space] <=> Gemfibrozil M1 (4-Ring Hydroxylated Metabolite) [periplasm] | several | - | - | -
beta-glucuronidase reaction product export Gemfibrozil, periplasmatic | Gemfibrozil [cytosol] => Gemfibrozil [periplasm] | several | - | - | -
Gemfibrozil diffusion extracellular to periplasm | Gemfibrozil [extracellular space] <=> Gemfibrozil [periplasm] | several | - | - | -
Guanosine diffusion extracellular to periplasm | Guanosine [extracellular space] <=> Guanosine [periplasm] | several | - | - | -
Guanosine Transport in via Proton Symport Reversible, periplasmatic | Guanosine [periplasm] + H+ [periplasm] <=> Guanosine [cytosol] + H+ [cytosol] | several | - | - | -
glucuronide-thiomethyl-acetaminophen conjugate diffusion extracellular to periplasm | glucuronide-thiomethyl-acetaminophen conjugate [extracellular space] <=> glucuronide-thiomethyl-acetaminophen conjugate [periplasm] | several | - | - | -
Glucuronate transport in via proton symport glucuronide-thiomethyl-acetaminophen conjugate, periplasmatic | glucuronide-thiomethyl-acetaminophen conjugate [periplasm] + H+ [periplasm] => glucuronide-thiomethyl-acetaminophen conjugate [cytosol] + H+ [cytosol] | several | - | - | -
Water diffusion extracellular to periplasm | H2O [extracellular space] <=> H2O [periplasm] | several | - | - | -
H2O Transport via Diffusion, periplasmatic | H2O [periplasm] <=> H2O [cytosol] | several | - | - | -
Hydrogen sulfide diffusion extracellular to periplasm | Hydrogen sulfide [extracellular space] <=> Hydrogen sulfide [periplasm] | several | - | - | -
h2s transport (diffusion), periplasmatic | Hydrogen sulfide [periplasm] <=> Hydrogen sulfide [cytosol] | several | - | - | -
hydrogen transport, periplasmatic | Hydrogen [cytosol] <=> Hydrogen [periplasm] | several | - | - | -
Hydrogen diffusion extracellular to periplasm | Hydrogen [extracellular space] <=> Hydrogen [periplasm] | several | - | - | -
Hexadecanoate (n-C16:0) diffusion extracellular to periplasm | Hexadecanoate (n-C16:0) [extracellular space] <=> Hexadecanoate (n-C16:0) [periplasm] | several | - | - | -
Hexadecanoate transport via proton symport, periplasmatic | H+ [periplasm] + Hexadecanoate (n-C16:0) [periplasm] => H+ [cytosol] + Hexadecanoate (n-C16:0) [cytosol] | several | - | - | -
hexanesulfonate diffusion extracellular to periplasm | hexanesulfonate [extracellular space] <=> hexanesulfonate [periplasm] | several | - | - | -
hexanesulfonate transport via ABC system, periplasmatic | ATP [cytosol] + H2O [cytosol] + hexanesulfonate [periplasm] => ADP [cytosol] + H+ [cytosol] + hexanesulfonate [cytosol] + phosphate [cytosol] | several | - | - | -
Mercury (Hg+2) ABC transporter, periplasmatic | ATP [cytosol] + H2O [cytosol] + Hg2+ [cytosol] => ADP [cytosol] + H+ [cytosol] + Hg2+ [periplasm] + phosphate [cytosol] | several | - | - | -
Hg2+ diffusion extracellular to periplasm | Hg2+ [extracellular space] <=> Hg2+ [periplasm] | several | - | - | -
L-histidine diffusion extracellular to periplasm | L-histidine [extracellular space] <=> L-histidine [periplasm] | several | - | - | -
Transport of L-Histidine by Y+ Transporter, periplasmatic | L-histidine [cytosol] <=> L-histidine [periplasm] | several | - | - | -
L-histidine transport via ABC system, periplasmatic | ATP [cytosol] + H2O [cytosol] + L-histidine [periplasm] => ADP [cytosol] + H+ [cytosol] + L-histidine [cytosol] + phosphate [cytosol] | several | 3.6.3.21 | - | -
L histidine transport in via proton symport, periplasmatic | H+ [periplasm] + L-histidine [periplasm] => H+ [cytosol] + L-histidine [cytosol] | several | - | - | -
Hesperetin 3,7-Diglucuronide diffusion extracellular to periplasm | Hesperetin 3,7-Diglucuronide [extracellular space] <=> Hesperetin 3,7-Diglucuronide [periplasm] | several | - | - | -
Glucuronate transport in via proton symport Hesperetin 3 7-Diglucuronide, periplasmatic | H+ [periplasm] + Hesperetin 3,7-Diglucuronide [periplasm] => H+ [cytosol] + Hesperetin 3,7-Diglucuronide [cytosol] | several | - | - | -
Hesperetin 3-O-Glucuronide 7-Sulfate diffusion extracellular to periplasm | Hesperetin 3-O-Glucuronide 7-Sulfate [extracellular space] <=> Hesperetin 3-O-Glucuronide 7-Sulfate [periplasm] | several | - | - | -
Glucuronate transport in via proton symport Hesperetin 3-O-Glucuronide 7-Sulfate, periplasmatic | H+ [periplasm] + Hesperetin 3-O-Glucuronide 7-Sulfate [periplasm] => H+ [cytosol] + Hesperetin 3-O-Glucuronide 7-Sulfate [cytosol] | several | - | - | -
Hesperetin 3-O-Glucuronide (Aglycone Of Hesperidin) diffusion extracellular to periplasm | Hesperetin 3-O-Glucuronide (Aglycone Of Hesperidin) [extracellular space] <=> Hesperetin 3-O-Glucuronide (Aglycone Of Hesperidin) [periplasm] | several | - | - | -
Glucuronate transport in via proton symport Hesperetin 3-O-Glucuronide (Aglycone Of Hesperidin), periplasmatic | H+ [periplasm] + Hesperetin 3-O-Glucuronide (Aglycone Of Hesperidin) [periplasm] => H+ [cytosol] + Hesperetin 3-O-Glucuronide (Aglycone Of Hesperidin) [cytosol] | several | - | - | -
beta-glucuronidase reaction product export Hesperetin 3-O-Glucuronide (Aglycone Of Hesperidin), periplasmatic | Hesperetin 3-O-Glucuronide (Aglycone Of Hesperidin) [cytosol] => Hesperetin 3-O-Glucuronide (Aglycone Of Hesperidin) [periplasm] | several | - | - | -
beta-glucuronidase reaction product export Hesperetin 3-O-Sulfate, periplasmatic | Hesperetin 3-O-Sulfate [cytosol] => Hesperetin 3-O-Sulfate [periplasm] | several | - | - | -
Hesperetin 3-O-Sulfate diffusion extracellular to periplasm | Hesperetin 3-O-Sulfate [extracellular space] <=> Hesperetin 3-O-Sulfate [periplasm] | several | - | - | -
Hesperetin 7-O-Glucuronide 3-Sulfate diffusion extracellular to periplasm | Hesperetin 7-O-Glucuronide 3-Sulfate [extracellular space] <=> Hesperetin 7-O-Glucuronide 3-Sulfate [periplasm] | several | - | - | -
Glucuronate transport in via proton symport Hesperetin 7-O-Glucuronide 3-Sulfate, periplasmatic | H+ [periplasm] + Hesperetin 7-O-Glucuronide 3-Sulfate [periplasm] => H+ [cytosol] + Hesperetin 7-O-Glucuronide 3-Sulfate [cytosol] | several | - | - | -
Hesperetin 7-O-Glucuronide (Aglycone Of Hesperidin) diffusion extracellular to periplasm | Hesperetin 7-O-Glucuronide (Aglycone Of Hesperidin) [extracellular space] <=> Hesperetin 7-O-Glucuronide (Aglycone Of Hesperidin) [periplasm] | several | - | - | -
Glucuronate transport in via proton symport Hesperetin 7-O-Glucuronide (Aglycone Of Hesperidin), periplasmatic | H+ [periplasm] + Hesperetin 7-O-Glucuronide (Aglycone Of Hesperidin) [periplasm] => H+ [cytosol] + Hesperetin 7-O-Glucuronide (Aglycone Of Hesperidin) [cytosol] | several | - | - | -
beta-glucuronidase reaction product export Hesperetin 7-O-Glucuronide (Aglycone Of Hesperidin), periplasmatic | Hesperetin 7-O-Glucuronide (Aglycone Of Hesperidin) [cytosol] => Hesperetin 7-O-Glucuronide (Aglycone Of Hesperidin) [periplasm] | several | - | - | -
beta-glucuronidase reaction product export Hesperetin 7-O-Sulfate, periplasmatic | Hesperetin 7-O-Sulfate [cytosol] => Hesperetin 7-O-Sulfate [periplasm] | several | - | - | -
Hesperetin 7-O-Sulfate diffusion extracellular to periplasm | Hesperetin 7-O-Sulfate [extracellular space] <=> Hesperetin 7-O-Sulfate [periplasm] | several | - | - | -
beta-glucuronidase reaction product export Hesperetin, periplasmatic | Hesperetin [cytosol] => Hesperetin [periplasm] | several | - | - | -
Hesperetin diffusion extracellular to periplasm | Hesperetin [extracellular space] <=> Hesperetin [periplasm] | several | - | - | -
Hypoxanthine diffusion extracellular to periplasm | Hypoxanthine [extracellular space] <=> Hypoxanthine [periplasm] | several | - | - | -
Hypoxanthine transport irreversible, periplasmatic | Hypoxanthine [periplasm] => Hypoxanthine [cytosol] | several | - | - | -
proton diffusion extracellular to periplasm | H+ [extracellular space] <=> H+ [periplasm] | several | - | - | -
ibuprofen acyl glucuronide diffusion extracellular to periplasm | ibuprofen acyl glucuronide [extracellular space] <=> ibuprofen acyl glucuronide [periplasm] | several | - | - | -
Glucuronate transport in via proton symport ibuprofen acyl glucuronide, periplasmatic | H+ [periplasm] + ibuprofen acyl glucuronide [periplasm] => H+ [cytosol] + ibuprofen acyl glucuronide [cytosol] | several | - | - | -
beta-glucuronidase reaction product export ibuprofen-S, periplasmatic | ibuprofen-S [cytosol] => ibuprofen-S [periplasm] | several | - | - | -
ibuprofen-S diffusion extracellular to periplasm | ibuprofen-S [extracellular space] <=> ibuprofen-S [periplasm] | several | - | - | -
L-Idonate diffusion extracellular to periplasm | L-Idonate [extracellular space] <=> L-Idonate [periplasm] | several | - | - | -
L-idonate transport via proton symport, reversible, periplasmatic | H+ [periplasm] + L-Idonate [periplasm] <=> H+ [cytosol] + L-Idonate [cytosol] | several | 3.6.3 | - | -
L-isoleucine diffusion extracellular to periplasm | L-isoleucine [extracellular space] <=> L-isoleucine [periplasm] | several | - | - | -
L-isoleucine transport via ABC system, periplasmatic | ATP [cytosol] + H2O [cytosol] + L-isoleucine [periplasm] => ADP [cytosol] + H+ [cytosol] + L-isoleucine [cytosol] + phosphate [cytosol] | several | - | - | -
L-isoleucine reversible transport via proton symport, periplasmatic | H+ [periplasm] + L-isoleucine [periplasm] <=> H+ [cytosol] + L-isoleucine [cytosol] | several | - | - | -
Transport of L-Isoleucine  via Sodium Symport, periplasmatic | L-isoleucine [periplasm] + Sodium [periplasm] => L-isoleucine [cytosol] + Sodium [cytosol] | several | - | - | -
Indomethacin Glucuronide diffusion extracellular to periplasm | Indomethacin Glucuronide [extracellular space] <=> Indomethacin Glucuronide [periplasm] | several | - | - | -
Glucuronate transport in via proton symport Indomethacin Glucuronide, periplasmatic | H+ [periplasm] + Indomethacin Glucuronide [periplasm] => H+ [cytosol] + Indomethacin Glucuronide [cytosol] | several | - | - | -
beta-glucuronidase reaction product export Indomethacin, periplasmatic | Indomethacin [cytosol] => Indomethacin [periplasm] | several | - | - | -
Indomethacin diffusion extracellular to periplasm | Indomethacin [extracellular space] <=> Indomethacin [periplasm] | several | - | - | -
indole-3-acetate diffusion extracellular to periplasm | indole-3-acetate [extracellular space] <=> indole-3-acetate [periplasm] | several | - | - | -
Indole-3-acetate transport in via proton symport reversible, periplasmatic | H+ [periplasm] + indole-3-acetate [periplasm] <=> H+ [cytosol] + indole-3-acetate [cytosol] | several | - | - | -
Indole diffusion extracellular to periplasm | Indole [extracellular space] <=> Indole [periplasm] | several | - | - | -
Indole transport via proton symport, reversible, periplasmatic | H+ [periplasm] + Indole [periplasm] <=> H+ [cytosol] + Indole [cytosol] | several | - | - | -
Inosine diffusion extracellular to periplasm | Inosine [extracellular space] <=> Inosine [periplasm] | several | - | - | -
Inosine Transport in via Proton Symport, Reversible, periplasmatic | H+ [periplasm] + Inosine [periplasm] <=> H+ [cytosol] + Inosine [cytosol] | several | - | - | -
Indanyl Glucuronide M1 diffusion extracellular to periplasm | Indanyl Glucuronide M1 [extracellular space] <=> Indanyl Glucuronide M1 [periplasm] | several | - | - | -
Glucuronate transport in via proton symport Indanyl Glucuronide M1, periplasmatic | H+ [periplasm] + Indanyl Glucuronide M1 [periplasm] => H+ [cytosol] + Indanyl Glucuronide M1 [cytosol] | several | - | - | -
beta-glucuronidase reaction product export Indinavir, periplasmatic | Indinavir [cytosol] => Indinavir [periplasm] | several | - | - | -
Indinavir diffusion extracellular to periplasm | Indinavir [extracellular space] <=> Indinavir [periplasm] | several | - | - | -
Isethionic acid diffusion extracellular to periplasm | Isethionic acid [extracellular space] <=> Isethionic acid [periplasm] | several | - | - | -
isethionate transport via ABC system, periplasmatic | ATP [cytosol] + H2O [cytosol] + Isethionic acid [periplasm] => ADP [cytosol] + H+ [cytosol] + Isethionic acid [cytosol] + phosphate [cytosol] | several | - | - | -
Isoniazid diffusion extracellular to periplasm | Isoniazid [extracellular space] <=> Isoniazid [periplasm] | several | - | - | -
Isoniazid permease, periplasmatic | Isoniazid [periplasm] <=> Isoniazid [cytosol] | several | - | - | -
Isosorbide 5-Mononitrate 2-Beta-D-Glucuronide diffusion extracellular to periplasm | Isosorbide 5-Mononitrate 2-Beta-D-Glucuronide [extracellular space] <=> Isosorbide 5-Mononitrate 2-Beta-D-Glucuronide [periplasm] | several | - | - | -
Glucuronate transport in via proton symport Isosorbide 5-Mononitrate 2-Beta-D-Glucuronide, periplasmatic | H+ [periplasm] + Isosorbide 5-Mononitrate 2-Beta-D-Glucuronide [periplasm] => H+ [cytosol] + Isosorbide 5-Mononitrate 2-Beta-D-Glucuronide [cytosol] | several | - | - | -
beta-glucuronidase reaction product export Isosorbide 5-Mononitrate, periplasmatic | Isosorbide 5-Mononitrate [cytosol] => Isosorbide 5-Mononitrate [periplasm] | several | - | - | -
Isosorbide 5-Mononitrate  diffusion extracellular to periplasm | Isosorbide 5-Mononitrate [extracellular space] <=> Isosorbide 5-Mononitrate [periplasm] | several | - | - | -
Ketoprofen Glucuronide diffusion extracellular to periplasm | Ketoprofen Glucuronide [extracellular space] <=> Ketoprofen Glucuronide [periplasm] | several | - | - | -
Glucuronate transport in via proton symport Ketoprofen Glucuronide, periplasmatic | H+ [periplasm] + Ketoprofen Glucuronide [periplasm] => H+ [cytosol] + Ketoprofen Glucuronide [cytosol] | several | - | - | -
beta-glucuronidase reaction product export Ketoprofen (2-(3-Benzoylphenyl)Propionic Acid), periplasmatic | Ketoprofen (2-(3-Benzoylphenyl)Propionic Acid) [cytosol] => Ketoprofen (2-(3-Benzoylphenyl)Propionic Acid) [periplasm] | several | - | - | -
Ketoprofen (2-(3-Benzoylphenyl)Propionic Acid) diffusion extracellular to periplasm | Ketoprofen (2-(3-Benzoylphenyl)Propionic Acid) [extracellular space] <=> Ketoprofen (2-(3-Benzoylphenyl)Propionic Acid) [periplasm] | several | - | - | -
potassium diffusion extracellular to periplasm | potassium [extracellular space] <=> potassium [periplasm] | several | - | - | -
potassium transport via uniport reversible (facilitated diffusion), periplasmatic | potassium [periplasm] <=> potassium [cytosol] | several | - | - | -
potassium proton antiporter irreversible, periplasmatic | H+ [periplasm] + potassium [cytosol] => H+ [cytosol] + potassium [periplasm] | several | - | - | -
Lactulose diffusion extracellular to periplasm | Lactulose [extracellular space] <=> Lactulose [periplasm] | several | - | - | -
Lactulose transport via proton symport, periplasmatic | H+ [periplasm] + Lactulose [periplasm] <=> H+ [cytosol] + Lactulose [cytosol] | several | - | - | -
D-lactate diffusion extracellular to periplasm | D-lactate [extracellular space] <=> D-lactate [periplasm] | several | - | - | -
D-Lactate Transport via Proton Symport, periplasmatic | H+ [periplasm] + D-lactate [periplasm] <=> H+ [cytosol] + D-lactate [cytosol] | several | - | - | -
L-lactate diffusion extracellular to periplasm | L-lactate [extracellular space] <=> L-lactate [periplasm] | several | - | - | -
L-Lactate Reversible Transport via Proton Symport, periplasmatic | H+ [periplasm] + L-lactate [periplasm] <=> H+ [cytosol] + L-lactate [cytosol] | several | - | - | -
Lactose diffusion extracellular to periplasm | Lactose [extracellular space] <=> Lactose [periplasm] | several | - | - | -
lactose transport via ABC system (import), periplasmatic | ATP [cytosol] + H2O [cytosol] + Lactose [periplasm] => ADP [cytosol] + H+ [cytosol] + Lactose [cytosol] + phosphate [cytosol] | several | - | - | -
Lactose transport via proton symport, periplasmatic | H+ [periplasm] + Lactose [periplasm] <=> H+ [cytosol] + Lactose [cytosol] | several | - | - | -
L-cysteate(1-) diffusion extracellular to periplasm | L-cysteate(1-) [extracellular space] <=> L-cysteate(1-) [periplasm] | several | - | - | -
L-cysteate transport via ABC system, periplasmatic | L-cysteate(1-) [periplasm] + ATP [cytosol] + H2O [cytosol] => L-cysteate(1-) [cytosol] + ADP [cytosol] + H+ [cytosol] + phosphate [cytosol] | several | - | - | -
L-leucine diffusion extracellular to periplasm | L-leucine [extracellular space] <=> L-leucine [periplasm] | several | - | - | -
L-leucine transport via ABC system, periplasmatic | ATP [cytosol] + H2O [cytosol] + L-leucine [periplasm] => ADP [cytosol] + H+ [cytosol] + L-leucine [cytosol] + phosphate [cytosol] | several | - | - | -
L-leucine reversible transport via proton symport, periplasmatic | H+ [periplasm] + L-leucine [periplasm] <=> H+ [cytosol] + L-leucine [cytosol] | several | - | - | -
Transport of L-Leucine via Sodium Symport, periplasmatic | L-leucine [periplasm] + Sodium [periplasm] => L-leucine [cytosol] + Sodium [cytosol] | several | - | - | -
beta-glucuronidase reaction product export Losartan-E3174/ losartan-M6, periplasmatic | Losartan-E3174/ losartan-M6 [cytosol] => Losartan-E3174/ losartan-M6 [periplasm] | several | - | - | -
Losartan-E3174/ losartan-M6 diffusion extracellular to periplasm | Losartan-E3174/ losartan-M6 [extracellular space] <=> Losartan-E3174/ losartan-M6 [periplasm] | several | - | - | -
Losartan-N1-glucuronide diffusion extracellular to periplasm | Losartan-N1-glucuronide [extracellular space] <=> Losartan-N1-glucuronide [periplasm] | several | - | - | -
Glucuronate transport in via proton symport Losartan-N1-glucuronide, periplasmatic | H+ [periplasm] + Losartan-N1-glucuronide [periplasm] => H+ [cytosol] + Losartan-N1-glucuronide [cytosol] | several | - | - | -
Losartan-M4 (glucuronide derivative) diffusion extracellular to periplasm | Losartan-M4 (glucuronide derivative) [extracellular space] <=> Losartan-M4 (glucuronide derivative) [periplasm] | several | - | - | -
Glucuronate transport in via proton symport Losartan-M4 (glucuronide derivative), periplasmatic | H+ [periplasm] + Losartan-M4 (glucuronide derivative) [periplasm] => H+ [cytosol] + Losartan-M4 (glucuronide derivative) [cytosol] | several | - | - | -
Losartan-N2-glucuronide / Losartan-M7 diffusion extracellular to periplasm | Losartan-N2-glucuronide / Losartan-M7 [extracellular space] <=> Losartan-N2-glucuronide / Losartan-M7 [periplasm] | several | - | - | -
Glucuronate transport in via proton symport Losartan-N2-glucuronide / Losartan-M7, periplasmatic | H+ [periplasm] + Losartan-N2-glucuronide / Losartan-M7 [periplasm] => H+ [cytosol] + Losartan-N2-glucuronide / Losartan-M7 [cytosol] | several | - | - | -
beta-glucuronidase reaction product export Losartan, periplasmatic | Losartan [cytosol] => Losartan [periplasm] | several | - | - | -
Losartan diffusion extracellular to periplasm | Losartan [extracellular space] <=> Losartan [periplasm] | several | - | - | -
Glycodeoxycholic Acid diffusion extracellular to periplasm | Glycodeoxycholic Acid [extracellular space] <=> Glycodeoxycholic Acid [periplasm] | several | - | - | -
Maltohexaose diffusion extracellular to periplasm | Maltohexaose [extracellular space] <=> Maltohexaose [periplasm] | several | - | - | -
maltohexaose transport via ABC system, periplasmatic | ATP [cytosol] + H2O [cytosol] + Maltohexaose [periplasm] => ADP [cytosol] + H+ [cytosol] + Maltohexaose [cytosol] + phosphate [cytosol] | several | - | - | -
maltotriose diffusion extracellular to periplasm | maltotriose [extracellular space] <=> maltotriose [periplasm] | several | - | - | -
Maltotriose transport via ABC system, periplasmatic | ATP [cytosol] + H2O [cytosol] + maltotriose [periplasm] => ADP [cytosol] + H+ [cytosol] + maltotriose [cytosol] + phosphate [cytosol] | several | 3.6.3 | - | -
Maltose diffusion extracellular to periplasm | Maltose [extracellular space] <=> Maltose [periplasm] | several | - | - | -
maltose transport via ABC system, periplasmatic | ATP [cytosol] + H2O [cytosol] + Maltose [periplasm] => ADP [cytosol] + H+ [cytosol] + Maltose [cytosol] + phosphate [cytosol] | several | 3.6.3.19 | - | -
maltose transport via PEP:Pyr PTS, periplasmatic | Maltose [periplasm] + Phosphoenolpyruvate [cytosol] => Maltose 6-phosphate [cytosol] + Pyruvate [cytosol] | several | - | - | -
(S)-malate(2-) diffusion extracellular to periplasm | L-malate [extracellular space] <=> L-malate [periplasm] | several | - | - | -
Malate transport via proton symport (2 H), periplasmatic | 2 H+ [periplasm] + L-malate [periplasm] => 2 H+ [cytosol] + L-malate [cytosol] | several | - | - | -
D-Mannose 6-phosphate diffusion extracellular to periplasm | D-Mannose 6-phosphate [extracellular space] <=> D-Mannose 6-phosphate [periplasm] | several | - | - | -
Mannose-6-phosphate transport via phosphate antiport, periplasmatic | D-Mannose 6-phosphate [periplasm] + 2 phosphate [cytosol] => D-Mannose 6-phosphate [cytosol] + 2 phosphate [periplasm] | several | - | - | -
mannotriose (beta-1,4) diffusion extracellular to periplasm | mannotriose (beta-1,4) [extracellular space] <=> mannotriose (beta-1,4) [periplasm] | several | - | - | -
mannotriose transport via ABC transporter, periplasmatic | ATP [cytosol] + H2O [cytosol] + mannotriose (beta-1,4) [periplasm] => ADP [cytosol] + H+ [cytosol] + mannotriose (beta-1,4) [cytosol] + phosphate [cytosol] | several | - | - | -
D-Mannose diffusion extracellular to periplasm | D-Mannose [extracellular space] <=> D-Mannose [periplasm] | several | - | - | -
mannose transport via ABC transporter, periplasmatic | ATP [cytosol] + H2O [cytosol] + D-Mannose [periplasm] => ADP [cytosol] + H+ [cytosol] + D-Mannose [cytosol] + phosphate [cytosol] | several | - | - | -
D-mannose transport via PEP:Pyr PTS, periplasmatic | D-Mannose [periplasm] + Phosphoenolpyruvate [cytosol] => D-Mannose 6-phosphate [cytosol] + Pyruvate [cytosol] | several | - | - | -
Midazolam-Glucuronide diffusion extracellular to periplasm | Midazolam-Glucuronide [extracellular space] <=> Midazolam-Glucuronide [periplasm] | several | - | - | -
Glucuronate transport in via proton symport Midazolam-glucuronide, periplasmatic | H+ [periplasm] + Midazolam-Glucuronide [periplasm] => H+ [cytosol] + Midazolam-Glucuronide [cytosol] | several | - | - | -
Midazolam Glucuronide diffusion extracellular to periplasm | Midazolam Glucuronide [extracellular space] <=> Midazolam Glucuronide [periplasm] | several | - | - | -
Glucuronate transport in via proton symport Midazolam Glucuronide, periplasmatic | H+ [periplasm] + Midazolam Glucuronide [periplasm] => H+ [cytosol] + Midazolam Glucuronide [cytosol] | several | - | - | -
beta-glucuronidase reaction product export Midazolam, periplasmatic | Midazolam [cytosol] => Midazolam [periplasm] | several | - | - | -
Midazolam diffusion extracellular to periplasm | Midazolam [extracellular space] <=> Midazolam [periplasm] | several | - | - | -
Melibiose diffusion extracellular to periplasm | Melibiose [extracellular space] <=> Melibiose [periplasm] | several | - | - | -
Melibiose transport in via symport, reversible, periplasmatic | H+ [periplasm] + Melibiose [periplasm] <=> H+ [cytosol] + Melibiose [cytosol] | several | - | - | -
methanol diffusion extracellular to periplasm | methanol [extracellular space] <=> methanol [periplasm] | several | - | - | -
Methanol Diffusion, periplasmatic | methanol [periplasm] <=> methanol [cytosol] | several | - | - | -
L-methionyl-L-alanine diffusion extracellular to periplasm | L-methionyl-L-alanine [extracellular space] <=> L-methionyl-L-alanine [periplasm] | several | - | - | -
L-methionyl-L-alanine transport via ABC system, periplasmatic | ATP [cytosol] + H2O [cytosol] + L-methionyl-L-alanine [periplasm] => ADP [cytosol] + H+ [cytosol] + L-methionyl-L-alanine [cytosol] + phosphate [cytosol] | several | - | - | -
L-methionine-R-sulfoxide diffusion extracellular to periplasm | L-methionine-R-sulfoxide [extracellular space] <=> L-methionine-R-sulfoxide [periplasm] | several | - | - | -
L-methionine R-oxide transport via ABC system, periplasmatic | ATP [cytosol] + H2O [cytosol] + L-methionine-R-sulfoxide [periplasm] => ADP [cytosol] + H+ [cytosol] + L-methionine-R-sulfoxide [cytosol] + phosphate [cytosol] | several | - | - | -
L-Methionine Sulfoxide diffusion extracellular to periplasm | L-Methionine Sulfoxide [extracellular space] <=> L-Methionine Sulfoxide [periplasm] | several | - | - | -
L-methionine S-oxide transport via ABC system, periplasmatic | ATP [cytosol] + H2O [cytosol] + L-Methionine Sulfoxide [periplasm] => ADP [cytosol] + H+ [cytosol] + L-Methionine Sulfoxide [cytosol] + phosphate [cytosol] | several | - | - | -
D-Methionine diffusion extracellular to periplasm | D-Methionine [extracellular space] <=> D-Methionine [periplasm] | several | - | - | -
D-methionine transport via ABC system, periplasmatic | ATP [cytosol] + H2O [cytosol] + D-Methionine [periplasm] => ADP [cytosol] + H+ [cytosol] + D-Methionine [cytosol] + phosphate [cytosol] | several | - | - | -
L-methionine diffusion extracellular to periplasm | L-methionine [extracellular space] <=> L-methionine [periplasm] | several | - | - | -
magnesium diffusion extracellular to periplasm | magnesium [extracellular space] <=> magnesium [periplasm] | several | - | - | -
magnesium transport via ABC system, periplasmatic | ATP [cytosol] + H2O [cytosol] + magnesium [periplasm] => ADP [cytosol] + H+ [cytosol] + magnesium [cytosol] + phosphate [cytosol] | several | - | - | -
magnesium transport in/out via permease (no H+), periplasmatic | magnesium [cytosol] <=> magnesium [periplasm] | several | - | - | -
Misonidazole Glucuronide diffusion extracellular to periplasm | Misonidazole Glucuronide [extracellular space] <=> Misonidazole Glucuronide [periplasm] | several | - | - | -
Glucuronate transport in via proton symport Misonidazole Glucuronide, periplasmatic | H+ [periplasm] + Misonidazole Glucuronide [periplasm] => H+ [cytosol] + Misonidazole Glucuronide [cytosol] | several | - | - | -
beta-glucuronidase reaction product export Misonidazole, periplasmatic | Misonidazole [cytosol] => Misonidazole [periplasm] | several | - | - | -
Misonidazole diffusion extracellular to periplasm | Misonidazole [extracellular space] <=> Misonidazole [periplasm] | several | - | - | -
Menaquinone Secretion/ Uptake (Menaquinone 8), periplasmatic | Menaquinone 8 [cytosol] <=> Menaquinone 8 [periplasm] | several | - | - | -
Menaquinone 8 diffusion extracellular to periplasm | Menaquinone 8 [extracellular space] <=> Menaquinone 8 [periplasm] | several | - | - | -
Mn2+ diffusion extracellular to periplasm | Mn2+ [extracellular space] <=> Mn2+ [periplasm] | several | - | - | -
manganese transport in via proton symport, periplasmatic | H+ [periplasm] + Mn2+ [periplasm] => H+ [cytosol] + Mn2+ [cytosol] | several | - | - | -
D-Mannitol diffusion extracellular to periplasm | D-Mannitol [extracellular space] <=> D-Mannitol [periplasm] | several | - | - | -
mannitol transport via PEP:Pyr PTS, periplasmatic | D-Mannitol [periplasm] + Phosphoenolpyruvate [cytosol] => D-Mannitol 1-phosphate [cytosol] + Pyruvate [cytosol] | several | - | - | -
3-(n-Morpholino)Propanesulfonic Acid diffusion extracellular to periplasm | 3-(n-Morpholino)Propanesulfonic Acid [extracellular space] <=> 3-(n-Morpholino)Propanesulfonic Acid [periplasm] | several | - | - | -